One subsystem of Path2Models BMID000000142263, a genome-scale metabolic model of Streptococcus pneumoniae (strain ST556): 2 reactions and 1 gene.
The model assigns no subsystems; reactions are grouped by the KEGG pathway of their KEGG reaction, so a group may be only a fragment of its pathway. Arrows are two-way because the pipeline did not curate directions.

reaction | equation | compartment | EC | gene rule | PMID
retinol:NAD+ oxidoreductase | H(+) + NADH(2-) + retinal <=> all-trans-retinol + NAD(+) | intracellular | 1.1.1.1, 1.1.1.105 | MYY_0364 | -
retinol: NADP+ oxidoreductase | H(+) + retinal + NADPH <=> all-trans-retinol + NADP(+) | intracellular | 1.1.1.-, 1.1.1.105, 1.1.1.300 | MYY_0364 | -

Subsystem: Retinol metabolism